AGORA2 Enterococcus faecium UAA944: NAD metabolism
Organism: Enterococcus faecium UAA944
9 reactions and 7 genes.

1. NAD Kinase (NADK), EC 2.7.1.23
   ATP + Nicotinamide adenine dinucleotide -> ADP + proton + Nicotinamide adenine dinucleotide phosphate  (cytosol)
   Genes: SKO_RS15220

2. NAD kinase (dTTP) (NADK2), EC 2.7.1.23
   dTTP + Nicotinamide adenine dinucleotide -> dTDP + proton + Nicotinamide adenine dinucleotide phosphate  (cytosol)
   Genes: SKO_RS15220

3. Purine-Nucleoside Phosphorylase (PNP), EC 2.4.2.-, 2.4.2.1
   hydrogenphosphate + N-Ribosylnicotinamide <-> proton + Nicotinamide + alpha-D-Ribose 1-phosphate  (cytosol)
   Genes: SKO_RS03870 or SKO_RS03875

4. nicotinamidase (NNAM), EC 3.5.1.19
   Water + Nicotinamide -> Nicotinate + Ammonium  (cytosol)
   Genes: SKO_RS12795

5. NAPRTase (NAPRT), EC 2.4.2.11
   proton + Nicotinate + 5-Phospho-alpha-D-ribose 1-diphosphate -> Nicotinate D-ribonucleotide + Diphosphate  (cytosol)
   Genes: SKO_RS15550

6. Nicotinate-Nucleotide Adenylyltransferase (NNATr), EC 2.7.7.1, 2.7.7.18
   ATP + proton + Nicotinate D-ribonucleotide -> Deamino-NAD+ + Diphosphate  (cytosol)
   Genes: 1157465.3.1458_4.peg

7. NAD synthase (nh3) (NADS1), EC 6.3.1.5, 6.3.5.1
   ATP + Deamino-NAD+ + Ammonium -> AMP + proton + Nicotinamide adenine dinucleotide + Diphosphate  (cytosol)
   Genes: 1157465.3.955.peg

8. Nicotinate-nucleotide dimethylbenzimidazole phosphoribosyltransferase (NNDMBRT), EC 2.4.2.21
   5,6-Dimethylbenzimidazole + Nicotinate D-ribonucleotide -> N1-(5-Phospho-alpha-D-ribosyl)-5,6-dimethylbenzimidazole + proton + Nicotinate  (cytosol)

9. nucleotide phosphatase (NP1_r), EC 2.4.2.1
   proton + Nicotinate + alpha-D-Ribose 1-phosphate <-> Nicotinate D-ribonucleoside + hydrogenphosphate  (cytosol)
   Genes: SKO_RS03875 or SKO_RS03870